A KEGG organism pathway
Organism: Streptococcus pyogenes Manfredo (serotype M5) (Prokaryotes > Bacteria > Bacilli > Streptococcus)
Projected from a reference pathway through KEGG orthologs, so not all of it need apply to this organism.

[Reaction sequence 1]
(1) L-Serine <=> O-Acetyl-L-serine. L-Serine + Acetyl-CoA <=> O-Acetyl-L-serine + CoA (R00586, EC 2.3.1.30). Catalysed by serine O-acetyltransferase: cysE (SpyM51631).
(2) O-Acetyl-L-serine + Hydrogen sulfide => L-Cysteine. O-Acetyl-L-serine + Hydrogen sulfide <=> L-Cysteine + Acetate (R00897, EC 2.5.1.47). Catalysed by cysteine synthase: cysM (SpyM50462).

[Reaction sequence 2 (genes listed for only part of it)]
(1) L-Methionine => S-Adenosyl-L-methionine. Orthophosphate + Diphosphate + S-Adenosyl-L-methionine <=> ATP + L-Methionine + H2O (R00177, EC 2.5.1.6). Catalysed by S-adenosylmethionine synthetase: SpyM51419, metK (SpyM50751).
(2) S-Adenosyl-L-methionine => S-Adenosyl-L-homocysteine. Reaction R10404. No gene is listed for this step.
(3) S-Adenosyl-L-homocysteine => S-Ribosyl-L-homocysteine. S-Adenosyl-L-homocysteine + H2O <=> S-Ribosyl-L-homocysteine + Adenine (R00194, EC 3.2.2.9). Catalysed by adenosylhomocysteine nucleosidase: mtnN (SpyM51500).
(4) S-Ribosyl-L-homocysteine => L-Homocysteine. S-Ribosyl-L-homocysteine <=> (S)-4,5-Dihydroxypentane-2,3-dione + L-Homocysteine (R01291, EC 4.4.1.21). Catalysed by S-ribosylhomocysteine lyase: luxS (SpyM50442).
(5) L-Homocysteine => L-Cystathionine. Reaction R10305. No gene is listed for this step.
(6) L-Cystathionine <=> L-Cysteine. Reaction R01001. No gene is listed for this step.

[Further reactions]
5'-Methylthioadenosine => 5-Methylthio-D-ribose. 5'-Methylthioadenosine + H2O <=> Adenine + 5-Methylthio-D-ribose (R01401, EC 3.2.2.9). Catalysed by adenosylhomocysteine nucleosidase: mtnN.
L-Cystathionine => L-Homocysteine. L-Cystathionine + H2O <=> L-Homocysteine + Ammonia + Pyruvate (R01286, EC 4.4.1.13). Catalysed by cysteine-S-conjugate beta-lyase: SpyM50140.
2-Oxobutanoate <=> (S)-2-Aminobutanoate. (S)-2-Aminobutanoate + 2-Oxoglutarate <=> 2-Oxobutanoate + L-Glutamate (R10991, EC 2.6.1.42). Catalysed by branched-chain amino acid aminotransferase: SpyM51094.
L-Cysteine <=> Pyruvate. L-Cysteine + H2O <=> Hydrogen sulfide + Pyruvate + Ammonia (R00782, EC 4.4.1.13). Catalysed by cysteine-S-conjugate beta-lyase: SpyM50140.
Mercaptopyruvate => 3-Mercaptolactate. 3-Mercaptolactate + NAD+ <=> Mercaptopyruvate + NADH + H+ (R03104, EC 1.1.1.27). Catalysed by L-lactate dehydrogenase: ldh (SpyM50917).
L-Cystine => Thiocysteine. L-Cystine + H2O <=> Pyruvate + Ammonia + Thiocysteine (R02408, EC 4.4.1.13). Catalysed by cysteine-S-conjugate beta-lyase: SpyM50140.
L-Serine => Dehydroalanine. L-Serine <=> Dehydroalanine + H2O (R00590, EC 4.3.1.17). Catalysed by L-serine dehydratase: sdhA (SpyM51814), sdhB (SpyM51813).
O-Phospho-L-serine => L-Cysteine. O-Phospho-L-serine + Hydrogen sulfide <=> L-Cysteine + Orthophosphate (R07274, EC 2.5.1.47). Catalysed by cysteine synthase: cysM.
L-Methionine S-oxide => L-Methionine. L-Methionine + Thioredoxin disulfide + H2O <=> L-Methionine S-oxide + Thioredoxin (R02025, EC 1.8.4.14). Catalysed by L-methionine (R)-S-oxide reductase: SpyM50747.

The pathway described above: Cysteine and methionine metabolism - Streptococcus pyogenes Manfredo (serotype M5)
KEGG pathway spf00270
Class: Metabolism > Amino acid metabolism

[Modules complete in this genome]
Cysteine biosynthesis, serine => cysteine (M00021)
